# Lysine degradation - Klebsiella sp. PCX
KEGG pathway klx00310
Organism: Klebsiella sp. PCX (Prokaryotes > Bacteria > Enterobacteria > Klebsiella)
Derived from the reference map by orthology, which does not show that the pathway is active here.
Only part of this genome's gene assignments is listed here.
Class: Metabolism > Amino acid metabolism

[Lysine degradation, bacteria, L-lysine => succinate (module M00956, complete in this genome)]
Step 1: L-Lysine => Cadaverine. Reaction R00462.
Step 2: Cadaverine => 5-Aminopentanal. Cadaverine + 2-Oxoglutarate <=> 5-Aminopentanal + L-Glutamate (R12214, EC 2.6.1.82). Catalysed by putrescine aminotransferase: ygjG (GQR96_21505).
Step 3: 5-Aminopentanal => 5-Aminopentanoate. 5-Aminopentanal + NAD+ + H2O <=> 5-Aminopentanoate + NADH + H+ (R12215, EC 1.2.1.19). Catalysed by aminobutyraldehyde dehydrogenase: patD (GQR96_13125).
Step 4: 5-Aminopentanoate <=> 5-Oxopentanoate. 5-Aminopentanoate + 2-Oxoglutarate <=> 5-Oxopentanoate + L-Glutamate (R02274, EC 2.6.1.48). Catalysed by 4-aminobutyrate aminotransferase / (S)-3-amino-2-methylpropionate transaminase / 5-aminovalerate transaminase: gabT (GQR96_04765).
Step 5: 5-Oxopentanoate <=> Glutarate. Reaction R02401.
Step 6: Glutarate + 2-Oxoglutarate => (S)-2-Hydroxyglutarate + Succinate. Glutarate + 2-Oxoglutarate + Oxygen <=> (S)-2-Hydroxyglutarate + Succinate + CO2 (R12216, EC 1.14.11.64). Catalysed by glutarate dioxygenase: csiD (GQR96_04780).
Step 7: (S)-2-Hydroxyglutarate => 2-Oxoglutarate. (S)-2-Hydroxyglutarate + Quinone <=> 2-Oxoglutarate + Hydroquinone (R12217, EC 1.1.5.13). Catalysed by (S)-2-hydroxyglutarate dehydrogenase: lhgO (GQR96_04775).

[Further reactions]
* Crotonoyl-CoA => (S)-3-Hydroxybutanoyl-CoA. (S)-3-Hydroxybutanoyl-CoA <=> Crotonoyl-CoA + H2O (R03026, EC 4.2.1.17). Catalysed by 3-hydroxyacyl-CoA dehydrogenase / enoyl-CoA hydratase / 3-hydroxybutyryl-CoA epimerase: fadJ (GQR96_17605); 3-hydroxyacyl-CoA dehydrogenase / enoyl-CoA hydratase / 3-hydroxybutyryl-CoA epimerase / enoyl-CoA isomerase: fadB (GQR96_00955).
* (S)-3-Hydroxybutanoyl-CoA <=> Acetoacetyl-CoA. (S)-3-Hydroxybutanoyl-CoA + NAD+ <=> Acetoacetyl-CoA + NADH + H+ (R01975, EC 1.1.1.35). Catalysed by 3-hydroxyacyl-CoA dehydrogenase / enoyl-CoA hydratase / 3-hydroxybutyryl-CoA epimerase: fadJ; 3-hydroxyacyl-CoA dehydrogenase / enoyl-CoA hydratase / 3-hydroxybutyryl-CoA epimerase / enoyl-CoA isomerase: fadB.
* Delta1-Piperideine-2-carboxylate => L-Pipecolate. L-Pipecolate + NADP+ <=> Delta1-Piperideine-2-carboxylate + NADPH + H+ (R02203, EC 1.5.1.21). Catalysed by delta1-piperideine-2-carboxylate reductase: GQR96_03125.
* [Dihydrolipoyllysine-residue succinyltransferase] S-glutaryldihydrolipoyllysine => Glutaryl-CoA. Glutaryl-CoA + Enzyme N6-(dihydrolipoyl)lysine <=> CoA + [Dihydrolipoyllysine-residue succinyltransferase] S-glutaryldihydrolipoyllysine (R02571, EC 2.3.1.61). Catalysed by 2-oxoglutarate dehydrogenase E2 component (dihydrolipoamide succinyltransferase): odhB (GQR96_07350).
* Enzyme N6-(dihydrolipoyl)lysine => Enzyme N6-(lipoyl)lysine. Enzyme N6-(dihydrolipoyl)lysine + NAD+ <=> Enzyme N6-(lipoyl)lysine + NADH + H+ (R07618, EC 1.8.1.4). Catalysed by dihydrolipoyl dehydrogenase: lpdA (GQR96_04070), lpdA (GQR96_04835).

[Modules complete in this genome]
* Lysine degradation, bacteria, L-lysine => succinate (M00956)
